YL58 (AGStecher/OMM12-Resource): docosahexaenoate biosynthesis III (6-desaturase, mammals)
Organism: Blautia producta
5 reactions and 1 gene.

reaction | equation | compartment | EC | gene rule | PMID
acyl-CoA oxidase (octadecanoyl-CoA), peroxisomal | H+ + O2 + strcoa => H2O2 + (2E)-Octadecenoyl-CoA | cytosol | 1.3.3.6 | QQQ92467_1 | -
acyl-CoA oxidase (hexadecanoyl-CoA), peroxisomal | O2 + Palmitoyl-CoA => H2O2 + (2E)-Hexadecenoyl-CoA | cytosol | 1.3.3.6 | QQQ92467_1 | -
acyl-CoA oxidase | O2 + Myristoyl-CoA => H2O2 + (2E)-Tetradecenoyl-CoA | cytosol | 1.3.3.6 | QQQ92467_1 | -
acyl-CoA oxidase (dodecanoyl-CoA), peroxisomal | O2 + Lauroyl-CoA => H2O2 + (2E)-Dodecenoyl-CoA | cytosol | 1.3.3.6 | QQQ92467_1 | -
acyl-CoA oxidase (decanoyl-CoA), peroxisomal | O2 + Decanoyl-CoA => H2O2 + (2E)-Decenoyl-CoA | cytosol | 1.3.3.6 | QQQ92467_1 | -